Tryptophan metabolism in Neisseria mucosa ATCC 25996
Subsystem of AGORA2 Neisseria mucosa ATCC 25996, a genome-scale metabolic model of Neisseria mucosa ATCC 25996, version 2.01. It holds 12 reactions and 13 genes.
Reactions are grouped by the subsystem they have in other AGORA2 strains.

- 5-hydroxy-L-tryptophan + H+ → CO2 + Serotonin in the cytoplasm. 5-Hydroxy-L-Tryptophan Decarboxy-Lyase (EC 4.1.1.28), encoded by g.2185.peg.1883.
- 5-hydroxykynurenine + H+ → 5-Hydroxykynurenamine + CO2 in the cytoplasm. 5-Hydroxykynurenamine Decarboxy-Lyase (EC 4.1.1.28), encoded by g.2185.peg.1883.
- chorismate + L-glutamine → anthranilate + L-glutamate + H+ + Pyruvate in the cytoplasm. anthranilate synthase (EC 4.1.3.27), encoded by 546266.6.1163_1.peg or 546266.6.885_2.peg.
- anthranilate + 5-Phospho-alpha-D-ribose 1-diphosphate → Diphosphate + N-(5-Phospho-D-ribosyl)anthranilate in the cytoplasm. anthranilate phosphoribosyltransferase (EC 2.4.2.18), encoded by 546266.6.883_5.peg.
- N-(5-Phospho-D-ribosyl)anthranilate ⇌ 1-(2-Carboxyphenylamino)-1-deoxy-D-ribulose 5-phosphate in the cytoplasm. phosphoribosylanthranilate isomerase (EC 5.3.1.24), encoded by 546266.6.577_6.peg.
- 1-(2-Carboxyphenylamino)-1-deoxy-D-ribulose 5-phosphate + H+ → C-(3-Indolyl)-glycerol 3-phosphate + CO2 + H2O in the cytoplasm. indole-3-glycerol-phosphate synthase (EC 4.1.1.48), encoded by 546266.6.1316_9.peg.
- C-(3-Indolyl)-glycerol 3-phosphate + L-serine → Glyceraldehyde 3-phosphate + H2O + L-tryptophan in the cytoplasm. tryptophan synthase (indoleglycerol phosphate) (EC 4.2.1.20), encoded by 546266.6.275_10.peg or 546266.6.76_11.peg.
- H+ + L-tryptophan → CO2 + Tryptamine in the cytoplasm. L-Tryptophan Decarboxy-Lyase (EC 4.1.1.28), encoded by g.2185.peg.1883.
- 2-Oxoglutarate + L-tryptophan ⇌ L-glutamate + Indolepyruvate in the cytoplasm. tryptophan transaminase (EC 2.6.1.27), encoded by 546266.6.peg.2404.
- C-(3-Indolyl)-glycerol 3-phosphate → Glyceraldehyde 3-phosphate + Indole in the cytoplasm. tryptophan synthase (indoleglycerol phosphate) (EC 4.1.2.8, 4.2.1.20), encoded by 546266.6.peg.275 or 546266.6.peg.76.
- Indole + L-serine → H2O + L-tryptophan in the cytoplasm. tryptophan synthase (indole) (EC 4.2.1.122, 4.2.1.20), encoded by 546266.6.peg.275 or 546266.6.peg.76.
- chorismate + Ammonium → anthranilate + H2O + H+ + Pyruvate in the cytoplasm. anthranilate synthase 2 (EC 4.1.3.27), encoded by 546266.6.peg.1163 or 546266.6.peg.885.

Genes: g.2185.peg.1883, 546266.6.883_5.peg, 546266.6.1163_1.peg, 546266.6.885_2.peg, 546266.6.peg.1163, 546266.6.peg.885, 546266.6.1316_9.peg, 546266.6.577_6.peg, 546266.6.275_10.peg, 546266.6.76_11.peg, 546266.6.peg.275, 546266.6.peg.76, 546266.6.peg.2404